Fatty acid degradation in Salmonella typhimurium (strain SL1344)
Subsystem of Path2Models BMID000000140711, a genome-scale metabolic model of Salmonella typhimurium (strain SL1344). It holds 33 reactions and 15 genes.
The model assigns no subsystems; reactions are grouped by the KEGG pathway of their KEGG reaction, so a group may be only a fragment of its pathway. Arrows are two-way because the pipeline did not curate directions.

reaction | equation | compartment | EC | gene rule | PMID
MNXR54966_i: Palmitoyl-CoA:oxygen 2-oxidoreductase | H(+) + palmitoyl-CoA + FAD ⇌ H(+) + FADH2 + (E)-hexadec-2-enoyl-CoA | intracellular | 1.3.3.6, 1.3.8.7, 1.3.8.8, 1.3.8.9, 1.3.99.-, 1.3.99.13, 1.3.99.3 | SL1344_0305 | -
MNXR1871_i: (S)-3-Hydroxyhexadecanoyl-CoA hydro-lyase | H2O + (E)-hexadec-2-enoyl-CoA ⇌ (S)-3-hydroxypalmitoyl-CoA | intracellular | 4.2.1.17, 4.2.1.74 | SL1344_2357 or SL1344_3936 | -
MNXR2906_i: (S)-3-Hydroxyhexadecanoyl-CoA:NAD+ oxidoreductase | H(+) + NADH(2-) + 3-oxopalmitoyl-CoA(4-) ⇌ NAD(+) + (S)-3-hydroxypalmitoyl-CoA | intracellular | 1.1.1.211, 1.1.1.35 | SL1344_2357 or SL1344_3936 | -
MNXR2899_i: (S)-3-Hydroxybutanoyl-CoA:NAD+ oxidoreductase | H(+) + NADH(2-) + acetoacetyl-CoA(4-) ⇌ (S)-3-hydroxybutanoyl-CoA(4-) + NAD(+) | intracellular | 1.1.1.157, 1.1.1.211, 1.1.1.35 | SL1344_2357 or SL1344_3936 | -
MNXR1863_i: (S)-3-Hydroxybutanoyl-CoA hydro-lyase | H2O + crotonoyl-CoA(4-) ⇌ (S)-3-hydroxybutanoyl-CoA(4-) | intracellular | 4.2.1.-, 4.2.1.116, 4.2.1.17, 4.2.1.55 | SL1344_2357 or SL1344_3936 | -
MNXR6494_i: (S)-3-Hydroxybutanoyl-CoA 3-epimerase | (R)-3-hydroxybutanoyl-CoA(4-) ⇌ (S)-3-hydroxybutanoyl-CoA(4-) | intracellular | 5.1.2.3 | SL1344_2357 or SL1344_3936 | -
MNXR2901_i: (S)-hydroxyhexanoyl-CoA:NAD+ oxidoreductase | H(+) + NADH(2-) + 3-oxohexanoyl-CoA ⇌ (S)-3-hydroxyhexanoyl-CoA + NAD(+) | intracellular | 1.1.1.211, 1.1.1.35 | SL1344_2357 or SL1344_3936 | -
MNXR1866_i: (S)-Hydroxyhexanoyl-CoA hydro-lyase | H2O + trans-hex-2-enoyl-CoA ⇌ (S)-3-hydroxyhexanoyl-CoA | intracellular | 4.2.1.-, 4.2.1.17, 4.2.1.74 | SL1344_2357 or SL1344_3936 | -
MNXR2902_i: (S)-hydroxyoctanoyl-CoA:NAD+ oxidoreductase | H(+) + NADH(2-) + 3-oxooctanoyl-CoA ⇌ (S)-3-hydroxyoctanoyl-CoA + NAD(+) | intracellular | 1.1.1.211, 1.1.1.35 | SL1344_2357 or SL1344_3936 | -
MNXR1867_i: (S)-Hydroxyoctanoyl-CoA hydro-lyase | H2O + trans-oct-2-enoyl-CoA ⇌ (S)-3-hydroxyoctanoyl-CoA | intracellular | 4.2.1.17, 4.2.1.74 | SL1344_2357 or SL1344_3936 | -
MNXR2903_i: (S)-hydroxydecanoyl-CoA:NAD+ oxidoreductase | H(+) + NADH(2-) + 3-oxodecanoyl-CoA ⇌ (S)-3-hydroxydecanoyl-CoA + NAD(+) | intracellular | 1.1.1.211, 1.1.1.35 | SL1344_2357 or SL1344_3936 | -
MNXR1868_i: (S)-Hydroxydecanoyl-CoA hydro-lyase | H2O + trans-dec-2-enoyl-CoA ⇌ (S)-3-hydroxydecanoyl-CoA | intracellular | 4.2.1.17, 4.2.1.74 | SL1344_2357 or SL1344_3936 | -
MNXR2904_i: (S)-3-hydroxydodecanoyl-CoA:NAD+ oxidoreductase | H(+) + NADH(2-) + 3-oxolauroyl-CoA ⇌ (S)-3-hydroxylauroyl-CoA + NAD(+) | intracellular | 1.1.1.211, 1.1.1.35 | SL1344_2357 or SL1344_3936 | -
MNXR1869_i: (S)-3-Hydroxydodecanoyl-CoA hydro-lyase | H2O + trans-dodec-2-enoyl-CoA(4-) ⇌ (S)-3-hydroxylauroyl-CoA | intracellular | 4.2.1.17, 4.2.1.74 | SL1344_2357 or SL1344_3936 | -
MNXR5765_i: primary_alcohol:NAD+ oxidoreductase | H(+) + NADH(2-) + aldehyde ⇌ NAD(+) + a primary alcohol | intracellular | 1.1.1.1, 1.1.1.71 | SL1344_1497 or SL1344_1557 or SL1344_1680 or MetaCyc_GH9O_1491_MONOMER or MetaCyc_GH9O_1728_MONOMER or MetaCyc_GH9O_2684_MONOMER | -
MNXR2905_i: (S)-3-Hydroxytetradecanoyl-CoA:NAD+ oxidoreductase | H(+) + NADH(2-) + 3-oxotetradecanoyl-CoA ⇌ (S)-3-hydroxytetradecanoyl-CoA + NAD(+) | intracellular | 1.1.1.211, 1.1.1.35 | SL1344_2357 or SL1344_3936 | -
MNXR1870_i: (S)-3-Hydroxytetradecanoyl-CoA hydro-lyase | H2O + trans-tetradec-2-enoyl-CoA ⇌ (S)-3-hydroxytetradecanoyl-CoA | intracellular | 4.2.1.17, 4.2.1.74 | SL1344_2357 or SL1344_3936 | -
MNXR54963_i: Decanoyl-CoA:(acceptor) 2,3-oxidoreductase | H(+) + FADH2 + trans-dec-2-enoyl-CoA ⇌ H(+) + decanoyl-CoA + FAD | intracellular | 1.3.3.6, 1.3.8.7, 1.3.8.8, 1.3.99.-, 1.3.99.13, 1.3.99.3 | SL1344_0305 | -
MNXR346_i: Decanoyl-CoA:acetyl-CoA C-acyltransferase | CoA + 3-oxolauroyl-CoA ⇌ acetyl-CoA(4-) + decanoyl-CoA | intracellular | 2.3.1.155, 2.3.1.16, 2.3.1.9 | SL1344_2358 | -
MNXR343_i: butanoyl-CoA:acetyl-CoA C-butanoyltransferase | CoA + 3-oxohexanoyl-CoA ⇌ acetyl-CoA(4-) + butanoyl-CoA | intracellular | 2.3.1.155, 2.3.1.16, 2.3.1.9 | SL1344_2997 or SL1344_2358 | -
MNXR344_i: Hexanoyl-CoA:acetyl-CoA C-acyltransferase | CoA + 3-oxooctanoyl-CoA ⇌ acetyl-CoA(4-) + hexanoyl-CoA | intracellular | 2.3.1.155, 2.3.1.16, 2.3.1.9 | SL1344_2358 | -
MNXR345_i: Octanoyl-CoA:acetyl-CoA C-acyltransferase | CoA + 3-oxodecanoyl-CoA ⇌ acetyl-CoA(4-) + octanoyl-CoA(4-) | intracellular | 2.3.1.155, 2.3.1.16, 2.3.1.9 | SL1344_2358 | -
MNXR347_i: Lauroyl-CoA:acetyl-CoA C-acyltransferase | CoA + 3-oxotetradecanoyl-CoA ⇌ acetyl-CoA(4-) + lauroyl-CoA(4-) | intracellular | 2.3.1.155, 2.3.1.16, 2.3.1.9 | SL1344_2358 | -
MNXR348_i: myristoyl-CoA:acetylCoA C-myristoyltransferase | CoA + 3-oxopalmitoyl-CoA(4-) ⇌ acetyl-CoA(4-) + myristoyl-CoA(4-) | intracellular | 2.3.1.155, 2.3.1.16, 2.3.1.9 | SL1344_2358 | -
MNXR341_i: Acetyl-CoA:acetyl-CoA C-acetyltransferase | CoA + acetoacetyl-CoA(4-) ⇌ 2 acetyl-CoA(4-) | intracellular | 2.3.1.16, 2.3.1.9 | SL1344_2997 | -
MNXR54965_i: Tetradecanoyl-CoA:(acceptor) 2,3-oxidoreductase | H(+) + myristoyl-CoA(4-) + FAD ⇌ H(+) + FADH2 + trans-tetradec-2-enoyl-CoA | intracellular | 1.3.3.6, 1.3.8.7, 1.3.8.8, 1.3.8.9, 1.3.99.-, 1.3.99.13, 1.3.99.3 | SL1344_0305 | -
MNXR54964_i: Lauroyl-CoA:(acceptor) 2,3-oxidoreductase | H(+) + lauroyl-CoA(4-) + FAD ⇌ H(+) + FADH2 + trans-dodec-2-enoyl-CoA(4-) | intracellular | 1.3.3.6, 1.3.8.7, 1.3.8.8, 1.3.99.-, 1.3.99.13, 1.3.99.3 | SL1344_0305 | -
MNXR54962_i: Octanoyl-CoA:oxygen 2-oxidoreductase | H(+) + octanoyl-CoA(4-) + FAD ⇌ H(+) + FADH2 + trans-oct-2-enoyl-CoA | intracellular | 1.3.3.6, 1.3.8.7, 1.3.8.8, 1.3.99.-, 1.3.99.13, 1.3.99.3 | SL1344_0305 | -
MNXR54961_i: Hexanoyl-CoA:(acceptor) 2,3-oxidoreductase | H(+) + FADH2 + trans-hex-2-enoyl-CoA ⇌ H(+) + hexanoyl-CoA + FAD | intracellular | 1.3.3.6, 1.3.8.1, 1.3.8.7, 1.3.8.8, 1.3.99.-, 1.3.99.13, 1.3.99.2, 1.3.99.3 | SL1344_0305 | -
MNXR54960_i: Butanoyl-CoA:oxygen 2-oxidoreductase | H(+) + crotonoyl-CoA(4-) + FADH2 ⇌ H(+) + butanoyl-CoA + FAD | intracellular | 1.3.3.6, 1.3.8.1, 1.3.8.7, 1.3.99.-, 1.3.99.2, 1.3.99.3 | SL1344_0305 | -
MNXR59248_i: Long-chain-fatty-acid:[acyl-carrier-protein] ligase (AMP-forming) | ATP + oleate + holo-[acyl-carrier protein] ⇌ diphosphate(3-) + AMP + acyl-[acyl-carrier protein] | intracellular | 6.2.1.20 | SL1344_2988 or MetaCyc_GH9O_3736_MONOMER | -
MNXR2003_i: Palmitate:CoA ligase (AMP-forming) | diphosphate(3-) + AMP + palmitoyl-CoA ⇌ palmitate + CoA + ATP | intracellular | 6.2.1.12, 6.2.1.3 | SL1344_1747 or MetaCyc_GH9O_1395_MONOMER | -
MNXR41664_i: cis,cis-3,6-Dodecadienoyl-CoA delta3-cis-delta2-trans-isomerase | trans,cis-Lauro-2,6-dienoyl-CoA ⇌ cis,cis-3,6-Dodecadienoyl-CoA | intracellular | 5.3.3.8 | SL1344_2357 or SL1344_3936 | -